A KEGG organism pathway
Organism: Moraxella sp. K23 (Prokaryotes > Bacteria > other Gammaproteobacteria > Moraxella)
Derived from the reference map by orthology, which does not show that the pathway is active here.
Only part of this genome's gene assignments is listed here.

Reaction sequence 1
Step 1: 3-Phospho-D-glycerate => 3-Phosphonooxypyruvate. 3-Phospho-D-glycerate + NAD+ <=> 3-Phosphonooxypyruvate + NADH + H+ (R01513, EC 1.1.1.95). Catalysed by D-3-phosphoglycerate dehydrogenase / 2-oxoglutarate reductase: serA (MOXK23_01370).
Step 2: 3-Phosphonooxypyruvate => O-Phospho-L-serine. O-Phospho-L-serine + 2-Oxoglutarate <=> 3-Phosphonooxypyruvate + L-Glutamate (R04173, EC 2.6.1.52). Catalysed by phosphoserine aminotransferase: serC (MOXK23_06570).
Step 3: O-Phospho-L-serine => L-Serine. O-Phospho-L-serine + H2O <=> L-Serine + Orthophosphate (R00582, EC 3.1.3.3). Catalysed by phosphoserine phosphatase: MOXK23_16310.

Further reactions
Glycine => L-Serine. 5,10-Methylenetetrahydrofolate + Glycine + H2O <=> Tetrahydrofolate + L-Serine (R00945, EC 2.1.2.1). Catalysed by glycine hydroxymethyltransferase: MOXK23_16970.
2-Phospho-D-glycerate <=> Phosphoenolpyruvate. 2-Phospho-D-glycerate <=> Phosphoenolpyruvate + H2O (R00658, EC 4.2.1.11). Catalysed by enolase 1/2/3: eno (MOXK23_15830).
Phosphoenolpyruvate => Oxaloacetate. Orthophosphate + Oxaloacetate <=> H2O + Phosphoenolpyruvate + CO2 (R00345, EC 4.1.1.31). Catalysed by phosphoenolpyruvate carboxylase: ppc (MOXK23_11310).
Acetyl phosphate <=> Acetyl-CoA. Acetyl-CoA + Orthophosphate <=> CoA + Acetyl phosphate (R00230, EC 2.3.1.8). Catalysed by phosphate acetyltransferase: pta (MOXK23_04810).
Acetate <=> Acetyl-CoA. ATP + Acetate + CoA <=> AMP + Diphosphate + Acetyl-CoA (R00235, EC 6.2.1.1). Catalysed by acetyl-CoA synthetase: acs (MOXK23_18850).
Glycerone phosphate <=> D-Fructose 1,6-bisphosphate. D-Fructose 1,6-bisphosphate <=> Glycerone phosphate + D-Glyceraldehyde 3-phosphate (R01068, EC 4.1.2.13). Catalysed by fructose-bisphosphate aldolase, class II: fba (MOXK23_10320).
L-Serine => 5,10-Methylenetetrahydromethanopterin. L-Serine + 5,6,7,8-Tetrahydromethanopterin <=> 5,10-Methylenetetrahydromethanopterin + Glycine + H2O (R09099, EC 2.1.2.1). Catalysed by glycine hydroxymethyltransferase: MOXK23_16970.
2-Phospho-D-glycerate <=> 3-Phospho-D-glycerate (R01518, EC 5.4.2.12). Catalysed by 2,3-bisphosphoglycerate-independent phosphoglycerate mutase: gpmI (MOXK23_07720).
S-Formylglutathione => Formate. S-Formylglutathione + H2O <=> Formate + Glutathione (R00527, EC 3.1.2.12). Catalysed by S-formylglutathione hydrolase: fghA (MOXK23_18910).

Name of this pathway: Methane metabolism - Moraxella sp. K23
KEGG pathway morx00680
Class: Metabolism > Energy metabolism

Modules complete in this genome
Serine biosynthesis, glycerate-3P => serine (M00020)
